# De Novo Triacylglycerol Biosynthesis TG(22:0/14:0/14:1(9Z)) (SMP0019480, PW020355)

Organism: Homo sapiens
Category: Metabolite Pathway / Metabolic

## Summary
A triglyceride (TG, triacylglycerol, TAG, or triacylglyceride) is an ester derived from glycerol and three fatty acids. Triglycerides are the main constituents of body fat in humans and other animals, as well as vegetable fat. They are also present in the blood to enable the bidirectional transference of adipose fat and blood glucose from the liver, and are a major component of human skin oils. (Wikipedia) De novo biosynthesis of triglycerides is also known as the phosphatidic acid pathway, and it is mainly associated with the liver and adipose tissue. All membrane-localized enzymes are coloured dark green in the image. First, dihydroxyacetone phosphate (or glycerone phosphate) from glycolysis is used by the cytosolic enzyme glycerol-3-phosphate dehydrogenase [NAD(+)] to synthesize sn-glycerol 3-phosphate. Second, the mitochondrial outer membrane enzyme glycerol-3-phosphate acyltransferase esterifies an acyl-group to the sn-1 position of sn-glycerol 3-phosphate to form 1-acyl-sn-glycerol 3-phosphate (lysophosphatidic acid or LPA). The next three steps are localized to the endoplasmic reticulum membrane. The enzyme 1-acyl-sn-glycerol-3-phosphate acyltransferase converts LPA into phosphatidic acid (1,2-diacyl-sn-glycerol 3-phosphate) by esterifying an acyl-group to the sn-2 position of the glycerol backbone. Next, magnesium-dependent phosphatidate phosphatase catalyzes the conversion of phosphatidic acid into diacylglycerol. Last, the enzyme diacylglycerol O-acyltransferase synthesizes triacylglycerol from diacylglycerol and a fatty acyl-CoA.

## Reactions and transport
1. NADH + Dihydroxyacetone phosphate + Hydrogen Ion => NAD + Glycerol 3-phosphate; catalyst: Glycerol-3-phosphate dehydrogenase [NAD(+)], cytoplasmic (GPD1)
2. Docosanoyl-CoA + Glycerol 3-phosphate => Coenzyme A + LPA(22:0/0:0); catalyst: Glycerol-3-phosphate acyltransferase 1, mitochondrial (GPAM)
3. Tetradecanoyl-CoA + LPA(22:0/0:0) => Coenzyme A + PA(22:0/14:0); catalyst: 1-acyl-sn-glycerol-3-phosphate acyltransferase alpha (AGPAT1)
4. Water + PA(22:0/14:0) => DG(22:0/14:0/0:0) + Phosphate; catalyst: Phosphatidate phosphatase LPIN1 (LPIN1)
5. Myristoleoyl-CoA + DG(22:0/14:0/0:0) => Coenzyme A + TG(22:0/14:0/14:1(9Z)); catalyst: Diacylglycerol O-acyltransferase 1 (DGAT1)

## Linked pathways
Glycolysis via Dihydroxyacetone phosphate

## Proteins
Glycerol-3-phosphate acyltransferase 1, mitochondrial (GPAM, Q9HCL2); Glycerol-3-phosphate dehydrogenase [NAD(+)], cytoplasmic (GPD1, P21695); 1-acyl-sn-glycerol-3-phosphate acyltransferase alpha (AGPAT1, Q99943); Diacylglycerol O-acyltransferase 1 (DGAT1, O75907); Phosphatidate phosphatase LPIN1 (LPIN1, Q14693)

## Metabolites
Coenzyme A; DG(22:0/14:0/0:0); Dihydroxyacetone phosphate; Docosanoyl-CoA; Glycerol 3-phosphate; Hydrogen Ion; LPA(22:0/0:0); Myristoleoyl-CoA; NAD; NADH; PA(22:0/14:0); Phosphate; TG(22:0/14:0/14:1(9Z)); Tetradecanoyl-CoA; Water

## References
PMID 18238778, PMID 21873652, PMID 16214399, PMID 8944226, PMID 24549054, PMID 7772607, PMID 14702039, PMID 17974005